Path2Models BMID000000140248: Pantothenate and CoA biosynthesis
Organism: Streptomyces coelicolor (strain ATCC BAA-471 / A3(2) / M145)
23 reactions and 48 genes.
The model assigns no subsystems; reactions are grouped by the KEGG pathway of their KEGG reaction, so a group may be only a fragment of its pathway. Arrows are two-way because the pipeline did not curate directions.

reaction | equation | compartment | EC | gene rule | PMID
pyruvate:pyruvate acetaldehydetransferase (decarboxylating) | H(+) + 2 pyruvate <=> CO(2) + 2-acetyllactate | intracellular | 2.2.1.6, 4.1.3.18 | SCO2769 or SCO5512 or SCO5513 or SCO6584 or MetaCyc_SCO5512_MONOMER or MetaCyc_SCO5513_MONOMER or MetaCyc_SCO6975_MONOMER or MetaCyc_SCO2769_MONOMER or MetaCyc_SCO6584_MONOMER | -
2,3-Dihydroxy-3-methylbutanoate:NADP+ oxidoreductase (isomerizing) | H(+) + 2-acetyllactate + NADPH <=> NADP(+) + 2,3-dihydroxy-3-methylbutanoate | intracellular | 1.1.1.86 | SCO5514 or SCO7154 or MetaCyc_SCO5514_MONOMER or MetaCyc_SCO7154_MONOMER | -
2,3-Dihydroxy-3-methylbutanoate hydro-lyase | 2,3-dihydroxy-3-methylbutanoate <=> H2O + 3-methyl-2-oxobutanoate | intracellular | 4.2.1.9 | SCO1176 or SCO1888 or SCO3345 or MetaCyc_SCO1176_MONOMER or MetaCyc_SCO1888_MONOMER or MetaCyc_SCO3345_MONOMER | -
L-Valine:2-oxoglutarate aminotransferase | 3-methyl-2-oxobutanoate + L-glutamate <=> L-valine zwitterion + 2-oxoglutarate | intracellular | 2.6.1.42, 2.6.1.6 | SCO1546 or SCO5523 or SCO4089 or SCO6222 or MetaCyc_SCO5523_MONOMER | -
5,10-Methylenetetrahydrofolate:3-methyl-2-oxobutanoate hydroxymethyltransferase | (6R)-5,10-methylenetetrahydrofolate + H2O + 3-methyl-2-oxobutanoate <=> (6S)-5,6,7,8-tetrahydrofolate + 2-dehydropantoate | intracellular | 2.1.2.11 | SCO2256 or MetaCyc_SCO2256_MONOMER | -
(R)-Pantoate:NADP+ 2-oxidoreductase | H(+) + NADPH + 2-dehydropantoate <=> NADP(+) + (R)-pantoate | intracellular | 1.1.1.169 | SCO0462 or SCO6562 or MetaCyc_SCO6562_MONOMER | -
5,6-Dihydrouracil:NADP+ oxidoreductase | H(+) + uracil + NADPH <=> NADP(+) + 5,6-dihydrouracil | intracellular | 1.3.1.1, 1.3.1.2 | - | -
5,6-Dihydrouracil amidohydrolase | H2O + 5,6-dihydrouracil <=> H(+) + N-carbamoyl-beta-alaninate | intracellular | 3.5.2.2 | SCO6415 or MetaCyc_SCO6415_MONOMER | -
N-Carbamoyl-beta-alanine amidohydrolase | 2 H(+) + H2O + N-carbamoyl-beta-alaninate <=> CO(2) + beta-alanine zwitterion + NH4(+) | intracellular | 3.5.1.6 | MetaCyc_SCO6414_MONOMER | -
(R)-Pantoate:beta-alanine ligase (AMP-forming) | H(+) + diphosphate(3-) + AMP + (R)-pantothenate <=> beta-alanine zwitterion + ATP + (R)-pantoate | intracellular | 6.3.2.1 | SCO3383 or MetaCyc_SCO3383_MONOMER | -
L-aspartate 1-carboxy-lyase (beta-alanine-forming) | H(+) + L-aspartate(1-) <=> CO(2) + beta-alanine zwitterion | intracellular | 4.1.1.11, 4.1.1.15 | SCO3416 or SCO0978 or MetaCyc_SCO0978_MONOMER | -
Pantothenate amidohydrolase | H2O + (R)-pantothenate <=> beta-alanine zwitterion + (R)-pantoate | intracellular | 3.5.1.22 | SCO3383 | -
N-[(R)-4'-Phosphopantothenoyl]-L-cysteine carboxy-lyase | H(+) + N-[(R)-4-phosphonatopantothenoyl]-L-cysteinate <=> CO(2) + D-pantetheine 4'-phosphate | intracellular | 4.1.1.36 | SCO1477 | -
ATP:pantothenate 4'-phosphotransferase | H(+) + D-pantetheine 4'-phosphate + ADP <=> pantetheine + ATP | intracellular | 2.7.1.33, 2.7.1.34 | SCO3380 or SCO4738 | -
ATP:pantetheine-4'-phosphate adenylyltransferase | H(+) + ATP + D-pantetheine 4'-phosphate <=> diphosphate(3-) + 3'-dephospho-CoA(2-) | intracellular | 2.7.7.3 | SCO5568 or MetaCyc_SCO5568_MONOMER | -
ATP:dephospho-CoA 3'-phosphotransferase | H(+) + CoA + ADP <=> ATP + 3'-dephospho-CoA(2-) | intracellular | 2.7.1.24 | SCO1996 or MetaCyc_SCO1996_MONOMER | -
Dephospho-CoA nucleotidohydrolase | H2O + 3'-dephospho-CoA(2-) <=> 2 H(+) + AMP + D-pantetheine 4'-phosphate | intracellular | 3.6.1.9 | SCO5568 | -
[Acyl-carrier-protein] 4'-pantetheine-phosphohydrolase | H2O + holo-[acyl-carrier protein] <=> apo-[acyl-carrier protein] + D-pantetheine 4'-phosphate | intracellular | 3.1.4.14 | MetaCyc_SCO0046_MONOMER | -
CoA:apo-[acyl-carrier-protein] pantetheinephosphotransferase | CoA + apo-[acyl-carrier protein] <=> adenosine 3',5'-bisphosphate + holo-[acyl-carrier protein] | intracellular | 2.7.8.-, 2.7.8.7 | SCO4744 or MetaCyc_SCO4744_MONOMER | -
(R)-4'-Phosphopantothenate:L-cysteine ligase | H(+) + diphosphate(3-) + AMP + N-[(R)-4-phosphonatopantothenoyl]-L-cysteinate <=> ATP + (R)-4'-phosphopantothenate + L-cysteine zwitterion | intracellular | 6.3.2.5 | SCO1477 | -
(R)-4'-Phosphopantothenate:L-cysteine ligase | (R)-4'-phosphopantothenate + L-cysteine zwitterion + CTP(3-) <=> H(+) + diphosphate(3-) + CMP + N-[(R)-4-phosphonatopantothenoyl]-L-cysteinate | intracellular | 6.3.2.5 | SCO1477 | -
ATP:pantothenate 4'-phosphotransferase | H(+) + N-[(R)-4-phosphonatopantothenoyl]-L-cysteinate + ADP <=> ATP + N-[(R)-pantothenoyl]-L-cysteinate | intracellular | 2.7.1.33 | SCO3380 or SCO4738 | -
ATP:pantothenate 4'-phosphotransferase | H(+) + (R)-4'-phosphopantothenate + ADP <=> ATP + (R)-pantothenate | intracellular | 2.7.1.33 | SCO3380 or SCO4738 or MetaCyc_SCO4738_MONOMER | -